model_Cauris2020 (icakin/Candidas): Biomass Pathway
Organism: an organism or community that the file does not name
10 reactions.

reaction | equation | compartment | EC | gene rule | PMID
Fatty_acid__cyto: 0.1 Octadecanoic acid + 0.3 Hexadecanoic acid + 0 (9Z,12Z,15Z)-Octadecatrienoic acid + 0 Tetradecanoic acid + 0.5 (9Z)-Octadecenoic acid => Fatty acid | 0.0256919 C06427_(9Z,12Z,15Z)-Octadecatrienoic acid + 0.115736 C01530_Octadecanoic acid + 0.31423 C00249_Hexadecanoic acid + 0.53829 C00712_(9Z)-Octadecenoic acid + 0.00605195 C06424_Tetradecanoic acid => C00162_Fatty acid | cytoplasmic | - | - | -
e_Carbohydrates__cyto: 1.9 Mannan + 4 1,3-beta-D-Glucan + 0.2 Chitin (monomer) => e-Carbohydrate | 0.221465 M8410_Chitin (monomer) + 1.90123 C00464_Mannan + 3.99383 C00965_1,3-beta-D-Glucan => e-Carbohydrate_e-Carbohydrate | cytoplasmic | - | - | -
e_Biomass__cyto: 0.030 e-DNA + 0.002 e-Cofactor + 0.59 e-Carbohydrate + 0.077 e-Lipid + 0.297 e-Protein + 0.03 e-RNA => 1 e-Biomass | 0.077885 e-Lipid_e-Lipid + 19.6263 C00002_ATP + 0.002364 e-DNA_e-DNA + 0.59004 e-Carbohydrate_e-Carbohydrate + 0.030098 e-RNA_e-RNA + 0.297872 e-Protein_e-Protein + 0.002 e-Cofactor_e-Cofactor + 19.6263 C00001 => 19.6263 C00008_ADP + e-Biomass_e-Biomass + 19.6263 C00009_Orthophosphate | cytoplasmic | - | - | -
e_Cofactor__cyto: 0.2 Ubiquinone-9 (mito) + 0.1 NADP+ (cyto) + 0.2 NAD+ (cyto) + 0.1 CoA (cyto) + 0.4 Pyridoxal phosphate (cyto) + 0.1 FAD (cyto) + 0.2 Thiamin diphosphate (cyto) + 0.2 FMN (cyto) + 0.4 Biotin (cyto) + 0.2 5-Methyltetrahydrofolate (mito) => e-Cofactor (cyto) | 0.409313 C00120_Biotin [cytoplasmic] + 0.236801 C00068_Thiamin diphosphate [cytoplasmic] + 0.218124 C00440_5-Methyltetrahydrofolate [mitochondria] + 0.130974 C00010_CoA [cytoplasmic] + 0.150961 C00003_NAD+ [cytoplasmic] + 0.135065 C00006_NADP+ [cytoplasmic] + 0.127626 C00016_FAD [cytoplasmic] + 0.404626 C00018_Pyridoxal phosphate [cytoplasmic] + 0.219298 C00061_FMN [cytoplasmic] + 0.169492 C01967_Ubiquinone-9 [mitochondria] => e-Cofactor_e-Cofactor [cytoplasmic] | several | - | - | -
e_Protein__cyto: 0.48362744849889694 L-Threonyl-tRNA(Thr) + 0.48886159671120505 Glycyl-tRNA(Gly) + 0.18304806896135498 L-Methionyl-tRNA + 0.4307563398858763 L-Asparaginyl-tRNA(Asn) + 0.4200722697060993 L-Prolyl-tRNA(Pro) + 0.5254646719048348 L-Aspartyl-tRNA(Asp) + 0.6094464328528485 L-Glutamyl-tRNA(Glu) + 0.35013541863945696 Glutaminyl-tRNA + 0.28932318197665713 L-Tyrosyl-tRNA(Tyr) + 0.6132192042688407 L-Lysyl-tRNA + 0.39196610344675353 L-Phenylalanyl-tRNA(Phe) + 0.42551565307492695 L-Arginyl-tRNA(Arg) + 0.49980067223799013 L-Isoleucyl-tRNA(Ile) + 0.0957152762097087 L-Tryptophanyl-tRNA(Trp) + 0.5978829211558256 L-Alanyl-tRNA + 0.5537669961234176 L-Valyl-tRNA(Val) + 0.20676356623311193 L-Histidyl-tRNA(His) + 0.816530390419381 L-Seryl-tRNA(Ser) + 0.8263219418846295 L-Leucyl-tRNA + 0.1021950274631719 L-Cysteinyl-tRNA(Cys) => 0.20676356623311193 tRNA(His) + 0.816530390419381 tRNA(Ser) + 0.48362744849889694 tRNA(Thr) + 0.6094464328528485 tRNA(Glu) + 0.42551565307492695 tRNA(Arg) + 0.28932318197665713 tRNA(Tyr) + 0.4307563398858763 tRNA(Asn) + 1 e-Protein + 0.5254646719048348 tRNA(Asp) + 0.48886159671120505 tRNA(Gly) + 0.18304806896135498 tRNA(Met) + 8.910413181654986 H2O + 0.4200722697060993 tRNA(Pro) + 0.35013541863945696 tRNA(Gln) + 0.8263219418846295 tRNA(Leu) + 0.0957152762097087 tRNA(Trp) + 0.49980067223799013 tRNA(Ile) + 0.6132192042688407 tRNA(Lys) + 0.5978829211558256 tRNA(ala) + 0.39196610344675353 tRNA(Phe) + 0.5537669961234176 tRNA(Val) + 0.1021950274631719 tRNA(Cys) | 0.498628 C03511_L-Phenylalanyl-tRNA(Phe) + 0.539725 C02702_L-Prolyl-tRNA(Pro) + 0.224632 C03402_L-Asparaginyl-tRNA(Asn) + 0.245879 C02282_Glutaminyl-tRNA + 0.364438 C02163_L-Arginyl-tRNA(Arg) + 0.523386 C01931_L-Lysyl-tRNA + 0.417354 C02984_L-Aspartyl-tRNA(Asp) + 0.183413 C02553_L-Seryl-tRNA(Ser) + 0.527344 C02047_L-Leucyl-tRNA + 0.275751 C03512_L-Tryptophanyl-tRNA(Trp) + 0.893717 C03125_L-Cysteinyl-tRNA(Cys) + 0.193476 C02430_L-Methionyl-tRNA + 0.718115 C02554_L-Valyl-tRNA(Val) + 0.0861593 C03127_L-Isoleucyl-tRNA(Ile) + 0.515541 C02839_L-Tyrosyl-tRNA(Tyr) + 0.401061 C02988_L-Histidyl-tRNA(His) + 1.21278 C02412_Glycyl-tRNA(Gly) + 0.380325 C02992_L-Threonyl-tRNA(Thr) + 0.29084 C00886_L-Alanyl-tRNA + 0.399819 C02987_L-Glutamyl-tRNA(Glu) => 0.539725 C01649_tRNA(Pro) + 0.401061 C01643_tRNA(His) + 0.718115 C01653_tRNA(Val) + 0.29084 C01635_tRNA(Ala) + 0.417354 C01638_tRNA(Asp) + 0.498628 C01648_tRNA(Phe) + 0.893717 C01639_tRNA(Cys) + e-Protein_e-Protein + 8.91041 C00001 + 0.0861593 C01644_tRNA(Ile) + 0.245879 C01640_tRNA(Gln) + 0.523386 C01646_tRNA(Lys) + 0.224632 C01637_tRNA(Asn) + 0.183413 C01650_tRNA(Ser) + 0.193476 C01647_tRNA(Met) + 0.399819 C01641_tRNA(Glu) + 0.527344 C01645_tRNA(Leu) + 0.380325 C01651_tRNA(Thr) + 0.515541 C00787_tRNA(Tyr) + 0.275751 C01652_tRNA(Trp) + 0.364438 C01636_tRNA(Arg) + 1.21278 C01642_tRNA(Gly) | cytoplasmic | - | - | -
ATP_maintenance_NGAM__cyto: ATP + H2O => Orthophosphate + ADP | C00002_ATP + C00001 => C00008_ADP + C00009_Orthophosphate | cytoplasmic | - | - | -
e_RNA__cyto: 0.7440430853958411 CTP + 0.6955332399930761 UTP + 0.7434636697816706 ATP + 0.9131690094668217 GTP => 3.0962090046374096 PPI + 1 e-RNA | 0.899492 C00075_UTP + 0.635648 C00044_GTP + 0.707041 C00002_ATP + 0.903002 C00063_CTP => e-RNA_e-RNA + 3.09621 C00013_Diphosphate | cytoplasmic | - | - | -
e_Lipids__cyto: Steryl ester (cyto) + 1.7 1,2-Diacyl-sn-glycerol (cyto) + 0.2 Phosphatidylethanolamine (cyto) + 2 Ergosterol (cyto) + 0.2 Zymosterol (cyto) + 0.3 Ergosta-5,7,22,24(28)-tetraen-3beta-ol (cyto) + 0.4 Octadecanoic acid (cyto) + 1.2 Hexadecanoic acid (cyto) + 1.2 Triacylglycerol (cyto) + 0.1 (9Z,12Z,15Z)-Octadecatrienoic acid (cyto) + 0 Tetradecanoic acid (cyto) + 0.6 Phosphatidylserine (cyto) + 0.3 Phosphatidylcholine (cyto) + 0 Lanosterol (cyto) + 0.2 1-Phosphatidyl-D-myo-inositol (cyto) + 1.9 (9Z)-Octadecenoic acid (cyto) + 0.1 Cardiolipin (mito) => e-Lipid (cyto) | 0.55774 C02737_Phosphatidylserine [cytoplasmic] + 0.152506 C01194_1-Phosphatidyl-D-myo-inositol [cytoplasmic] + 0.0922743 C06427_(9Z,12Z,15Z)-Octadecatrienoic acid [cytoplasmic] + 0.0493371 C01724_Lanosterol [cytoplasmic] + 0.210791 C00350_Phosphatidylethanolamine [cytoplasmic] + 0.406838 C01530_Octadecanoic acid [cytoplasmic] + 1.22543 C00249_Hexadecanoic acid [cytoplasmic] + 1.15962 C00422_Triacylglycerol [cytoplasmic] + 1.65128 C00641_1,2-Diacyl-sn-glycerol [cytoplasmic] + 0.0265005 C06424_Tetradecanoic acid [cytoplasmic] + 0.0650343 C05980_Cardiolipin [mitochondria] + 2.01715 C01694_Ergosterol [cytoplasmic] + 0.266759 C05440_Ergosta-5,7,22,24(28)-tetraen-3beta-ol [cytoplasmic] + 1.01388 C01958_Steryl ester [cytoplasmic] + 0.191587 C05437_Zymosterol [cytoplasmic] + 0.250895 C00157_Phosphatidylcholine [cytoplasmic] + 1.90571 C00712_(9Z)-Octadecenoic acid [cytoplasmic] => e-Lipid_e-Lipid [cytoplasmic] | several | - | - | -
e_DNA__cyto: 0.9 dTTP + 0.8 dCTP + 0.7 dGTP + 0.9 dATP => e-DNA | 0.902246 C00459_dTTP + 0.692521 C00286_dGTP + 0.789388 C00458_dCTP + 0.87531 C00131_dATP => e-DNA_e-DNA | cytoplasmic | - | - | -
Sterol__cyto: 0.8 Ergosterol + 0.1 Zymosterol + 0.1 Ergosta-5,7,22,24(28)-tetraen-3beta-ol + 0 Lanosterol => Sterol | 0.0211 C01724_Lanosterol + 0.1053 C05440_Ergosta-5,7,22,24(28)-tetraen-3beta-ol + 0.0737 C05437_Zymosterol + 0.8 C01694_Ergosterol => C00370_Sterol | cytoplasmic | - | - | -